Degradation of flavonoids - Klebsiella aerogenes EA1509E
KEGG pathway ear00946
Organism: Klebsiella aerogenes EA1509E (Prokaryotes > Bacteria > Enterobacteria > Klebsiella)
Projected from a reference pathway through KEGG orthologs, so not all of it need apply to this organism.
Class: Metabolism > Biosynthesis of other secondary metabolites

[Reactions]
Daidzin => Daidzein. Daidzin + H2O <=> Daidzein + beta-D-Glucose (R13051, EC 3.2.1.21). Catalysed by beta-glucosidase: CCG29115, CCG29660.
Genistin => Genistein. Genistin + H2O <=> Genistein + beta-D-Glucose (R13052, EC 3.2.1.21). Catalysed by beta-glucosidase: CCG29115, CCG29660.
Isoquercitrin => Quercetin. Isoquercitrin + H2O <=> Quercetin + beta-D-Glucose (R13065, EC 3.2.1.21). Catalysed by beta-glucosidase: CCG29115, CCG29660.
Naringenin 7-O-beta-D-glucoside => Naringenin. Naringenin 7-O-beta-D-glucoside + H2O <=> Naringenin + beta-D-Glucose (R13081, EC 3.2.1.21). Catalysed by beta-glucosidase: CCG29115, CCG29660.
